The Consensus Genome-Scale Metabolic Model of Yeast (hongzhonglu/digital_cell_course): Transport [c, n]
Organism: Saccharomyces cerevisiae S288C
49 reactions.

1. 1D-myo-inositol 1,3,4,5,6-pentakisphosphate diffusion
   myo-inositol 1,3,4,5,6-pentakisphosphate [cytoplasm] <-> myo-inositol 1,3,4,5,6-pentakisphosphate [nucleus]

2. 2-oxoglutarate transport
   2-oxoglutarate [cytoplasm] <-> 2-oxoglutarate [nucleus]

3. acetate transport
   acetate [cytoplasm] <-> acetate [nucleus]

4. acetyl-CoA transport
   acetyl-CoA [cytoplasm] <-> acetyl-CoA [nucleus]

5. ADP transport
   ADP [cytoplasm] <-> ADP [nucleus]

6. AMP transport
   AMP [nucleus] <-> AMP [cytoplasm]

7. ATP diffusion
   ATP [cytoplasm] <-> ATP [nucleus]

8. bicarbonate transport
   bicarbonate [cytoplasm] <-> bicarbonate [nucleus]

9. CDP transport
   CDP [cytoplasm] <-> CDP [nucleus]

10. CO2 transport
   carbon dioxide [nucleus] <-> carbon dioxide [cytoplasm]

11. coenzyme A transport
   coenzyme A [cytoplasm] <-> coenzyme A [nucleus]

12. dADP transport
   dADP [cytoplasm] <-> dADP [nucleus]

13. dCDP transport
   dCDP [cytoplasm] <-> dCDP [nucleus]

14. deamino-NAD+ diffusion
   deamido-NAD(+) [cytoplasm] <-> deamido-NAD(+) [nucleus]

15. dGDP transport
   dGDP [cytoplasm] <-> dGDP [nucleus]

16. dUDP diffusion
   dUDP [cytoplasm] <-> dUDP [nucleus]

17. dUMP transport
   dUMP [cytoplasm] <-> dUMP [nucleus]

18. GDP transport
   GDP [cytoplasm] <-> GDP [nucleus]

19. H+ diffusion
   H+ [cytoplasm] <-> H+ [nucleus]

20. hydrogen peroxide transport
   hydrogen peroxide [cytoplasm] <-> hydrogen peroxide [nucleus]

21. inositol hexakisphosphate transport
   myo-inositol hexakisphosphate [cytoplasm] <-> myo-inositol hexakisphosphate [nucleus]

22. L-glutamate transport
   L-glutamate [cytoplasm] <-> L-glutamate [nucleus]

23. L-glutamine transport
   L-glutamine [cytoplasm] <-> L-glutamine [nucleus]

24. nicotinamide diffusion
   nicotinamide [cytoplasm] <-> nicotinamide [nucleus]

25. NMN transport
   NMN [cytoplasm] <-> NMN [nucleus]

26. UMP transport
   UMP [cytoplasm] <-> UMP [nucleus]

27. water diffusion
   H2O [cytoplasm] <-> H2O [nucleus]

28. 1-phosphatidyl-1D-myo-inositol 4,5-bisphosphate (1-16:0, 2-16:1) transport, nucleus-cytoplasm
   1-phosphatidyl-1D-myo-inositol 4,5-bisphosphate (1-16:0, 2-16:1) [nucleus] <-> 1-phosphatidyl-1D-myo-inositol 4,5-bisphosphate (1-16:0, 2-16:1) [cytoplasm]

29. 1-phosphatidyl-1D-myo-inositol 4,5-bisphosphate (1-16:1, 2-16:1) transport, nucleus-cytoplasm
   1-phosphatidyl-1D-myo-inositol 4,5-bisphosphate (1-16:1, 2-16:1) [nucleus] <-> 1-phosphatidyl-1D-myo-inositol 4,5-bisphosphate (1-16:1, 2-16:1) [cytoplasm]

30. 1-phosphatidyl-1D-myo-inositol 4,5-bisphosphate (1-18:0, 2-16:1) transport, nucleus-cytoplasm
   1-phosphatidyl-1D-myo-inositol 4,5-bisphosphate (1-18:0, 2-16:1) [nucleus] <-> 1-phosphatidyl-1D-myo-inositol 4,5-bisphosphate (1-18:0, 2-16:1) [cytoplasm]

31. 1-phosphatidyl-1D-myo-inositol 4,5-bisphosphate (1-18:1, 2-16:1) transport, nucleus-cytoplasm
   1-phosphatidyl-1D-myo-inositol 4,5-bisphosphate (1-18:1, 2-16:1) [nucleus] <-> 1-phosphatidyl-1D-myo-inositol 4,5-bisphosphate (1-18:1, 2-16:1) [cytoplasm]

32. 1-phosphatidyl-1D-myo-inositol 4,5-bisphosphate (1-16:0, 2-18:1) transport, nucleus-cytoplasm
   1-phosphatidyl-1D-myo-inositol 4,5-bisphosphate (1-16:0, 2-18:1) [nucleus] <-> 1-phosphatidyl-1D-myo-inositol 4,5-bisphosphate (1-16:0, 2-18:1) [cytoplasm]

33. 1-phosphatidyl-1D-myo-inositol 4,5-bisphosphate (1-16:1, 2-18:1) transport, nucleus-cytoplasm
   1-phosphatidyl-1D-myo-inositol 4,5-bisphosphate (1-16:1, 2-18:1) [nucleus] <-> 1-phosphatidyl-1D-myo-inositol 4,5-bisphosphate (1-16:1, 2-18:1) [cytoplasm]

34. 1-phosphatidyl-1D-myo-inositol 4,5-bisphosphate (1-18:0, 2-18:1) transport, nucleus-cytoplasm
   1-phosphatidyl-1D-myo-inositol 4,5-bisphosphate (1-18:0, 2-18:1) [nucleus] <-> 1-phosphatidyl-1D-myo-inositol 4,5-bisphosphate (1-18:0, 2-18:1) [cytoplasm]

35. 1-phosphatidyl-1D-myo-inositol 4,5-bisphosphate (1-18:1, 2-18:1) transport, nucleus-cytoplasm
   1-phosphatidyl-1D-myo-inositol 4,5-bisphosphate (1-18:1, 2-18:1) [nucleus] <-> 1-phosphatidyl-1D-myo-inositol 4,5-bisphosphate (1-18:1, 2-18:1) [cytoplasm]

36. diglyceride (1-16:0, 2-16:1) transport, nucleus-cytoplasm
   diglyceride (1-16:0, 2-16:1) [nucleus] <-> diglyceride (1-16:0, 2-16:1) [cytoplasm]

37. diglyceride (1-16:1, 2-16:1) transport, nucleus-cytoplasm
   diglyceride (1-16:1, 2-16:1) [nucleus] <-> diglyceride (1-16:1, 2-16:1) [cytoplasm]

38. diglyceride (1-18:0, 2-16:1) transport, nucleus-cytoplasm
   diglyceride (1-18:0, 2-16:1) [nucleus] <-> diglyceride (1-18:0, 2-16:1) [cytoplasm]

39. diglyceride (1-18:1, 2-16:1) transport, nucleus-cytoplasm
   diglyceride (1-18:1, 2-16:1) [nucleus] <-> diglyceride (1-18:1, 2-16:1) [cytoplasm]

40. diglyceride (1-16:0, 2-18:1) transport, nucleus-cytoplasm
   diglyceride (1-16:0, 2-18:1) [nucleus] <-> diglyceride (1-16:0, 2-18:1) [cytoplasm]

41. diglyceride (1-16:1, 2-18:1) transport, nucleus-cytoplasm
   diglyceride (1-16:1, 2-18:1) [nucleus] <-> diglyceride (1-16:1, 2-18:1) [cytoplasm]

42. diglyceride (1-18:0, 2-18:1) transport, nucleus-cytoplasm
   diglyceride (1-18:0, 2-18:1) [nucleus] <-> diglyceride (1-18:0, 2-18:1) [cytoplasm]

43. diglyceride (1-18:1, 2-18:1) transport, nucleus-cytoplasm
   diglyceride (1-18:1, 2-18:1) [nucleus] <-> diglyceride (1-18:1, 2-18:1) [cytoplasm]

44. ADP-ribose transport
   ADP-ribose [cytoplasm] <-> ADP-ribose [nucleus]
   Note: added after Gapfilling (PR #185); unknown transporter

45. UDP transport
   UDP [cytoplasm] <-> UDP [nucleus]
   Note: added after Gapfilling (PR #185); unknown transporter

46. TRX1 disulphide transport
   TRX1 disulphide [cytoplasm] <-> TRX1 disulphide [nucleus]
   Note: added after Gapfilling (PR #185); seed:rxn13406; unknown transporter

47. (R)-acetoin transport
   (R)-acetoin [cytoplasm] + H+ [cytoplasm] <-> H+ [nucleus] + (R)-acetoin [nucleus]
   Note: added after Gapfilling (PR #185); unknown transporter

48. S-adenosyl-L-methionine transport
   S-adenosyl-L-methionine [cytoplasm] <-> S-adenosyl-L-methionine [nucleus]
   Note: added after Gapfilling (PR #185); seed:rxn09784;unknown transporter

49. polyphosphate transport, c-n
   H+ [cytoplasm] + polyphosphate [cytoplasm] <-> H+ [nucleus] + polyphosphate [nucleus]
   Note: Volatile esters and polyphosphate curation (PR #337)